Pathway: Methane metabolism - Streptomyces sp. 11-1-2
KEGG pathway strq00680
Organism: Streptomyces sp. 11-1-2 (Prokaryotes > Bacteria > Actinomycetota > Streptomyces)
Projected from a reference pathway through KEGG orthologs, so not all of it need apply to this organism.
Only part of this genome's gene assignments is listed here.
Class: Metabolism > Energy metabolism

Reactions:
* Phosphoenolpyruvate => Oxaloacetate. Orthophosphate + Oxaloacetate <=> H2O + Phosphoenolpyruvate + CO2 (R00345, EC 4.1.1.31). Catalysed by phosphoenolpyruvate carboxylase: CGL27_29155.
* 5-Amino-6-(1-D-ribitylamino)uracil => 5-Amino-5-(4-hydroxybenzyl)-6-(D-ribitylimino)-5,6-dihydrouracil. 5-Amino-6-(1-D-ribitylamino)uracil + L-Tyrosine + S-Adenosyl-L-methionine <=> 5-Amino-5-(4-hydroxybenzyl)-6-(D-ribitylimino)-5,6-dihydrouracil + Iminoglycine + L-Methionine + 5'-Deoxyadenosine (R12161, EC 2.5.1.147). Catalysed by FO synthase: fbiC (CGL27_11100), fbiC (CGL27_28120), fbiC (CGL27_36880).
* 5-Amino-5-(4-hydroxybenzyl)-6-(D-ribitylimino)-5,6-dihydrouracil => 7,8-Didemethyl-8-hydroxy-5-deazariboflavin. 5-Amino-5-(4-hydroxybenzyl)-6-(D-ribitylimino)-5,6-dihydrouracil + S-Adenosyl-L-methionine <=> 7,8-Didemethyl-8-hydroxy-5-deazariboflavin + Ammonia + L-Methionine + 5'-Deoxyadenosine (R12162, EC 4.3.1.32). Catalysed by FO synthase: fbiC.
* D-Fructose 1,6-bisphosphate => D-Fructose 6-phosphate. D-Fructose 1,6-bisphosphate + H2O <=> D-Fructose 6-phosphate + Orthophosphate (R00762, EC 3.1.3.11). Catalysed by fructose-1,6-bisphosphatase II: glpX (CGL27_30080).
* D-Fructose 6-phosphate => D-Fructose 1,6-bisphosphate. ATP + D-Fructose 6-phosphate <=> ADP + D-Fructose 1,6-bisphosphate (R00756, EC 2.7.1.11). Catalysed by ATP-dependent phosphofructokinase / diphosphate-dependent phosphofructokinase: CGL27_40980.
* O-Phospho-L-serine => L-Serine. O-Phospho-L-serine + H2O <=> L-Serine + Orthophosphate (R00582, EC 3.1.3.3). Catalysed by phosphoserine phosphatase: serB (CGL27_12945).
* 5,6,7,8-Tetrahydromethanopterin + Formaldehyde => 5,10-Methylenetetrahydromethanopterin. 5,6,7,8-Tetrahydromethanopterin + Formaldehyde <=> 5,10-Methylenetetrahydromethanopterin + H2O (R08058, EC 4.2.1.147). Catalysed by 5,6,7,8-tetrahydromethanopterin hydro-lyase: fae (CGL27_46390).
